Pathway: Biosynthesis of amino acids - Cyanobacterium sp. DS4
KEGG pathway cyd01230
Organism: Cyanobacterium sp. DS4 (Prokaryotes > Bacteria > Cyanobacteriota > Cyanobacterium)
Derived from the reference map by orthology, which does not show that the pathway is active here.
Only part of this genome's gene assignments is listed here.
Class: Pathway map

This map presents a modular architecture of the biosynthesis pathways of twenty amino acids, which may be viewed as consisting of the core part and its extensions. The core part is the KEGG module for conversion of three-carbon compounds from glyceraldehyde-3P to pyruvate, together with the pathways around serine and glycine. This KEGG module is the most conserved one in the KEGG MODULE database and is found in almost all the completely sequenced genomes. The extensions are the pathways containing the reaction modules RM001, RM033, RM032, and RM002 for biosynthesis of branched-chain amino acids (left) and basic amino acids (bottom), and the pathways for biosynthesis of histidine and aromatic amino acids (top right). It is interesting to note that the so-called essential amino acids that cannot be synthesized in human and other organisms generally appear in these extensions. Furthermore, the bottom extension of basic amino acids appears to be most divergent containing multiple pathways for lysine biosynthesis and multiple gene sets for arginine biosynthesis.

Valine/isoleucine biosynthesis, pyruvate => valine / 2-oxobutanoate => isoleucine (module M00019, complete in this genome)
1. Pyruvate => (S)-2-Acetolactate. (S)-2-Acetolactate + CO2 <=> 2 Pyruvate (R00226, EC 2.2.1.6). Catalysed by acetolactate synthase I/III small subunit: ilvN (Dongsha4_00945).
2. (S)-2-Acetolactate <=> 3-Hydroxy-3-methyl-2-oxobutanoic acid (R05071, EC 1.1.1.86). Catalysed by ketol-acid reductoisomerase: ilvC (Dongsha4_14580).
3. 3-Hydroxy-3-methyl-2-oxobutanoic acid => (R)-2,3-Dihydroxy-3-methylbutanoate. (R)-2,3-Dihydroxy-3-methylbutanoate + NADP+ <=> 3-Hydroxy-3-methyl-2-oxobutanoic acid + NADPH + H+ (R04440, EC 1.1.1.86). Catalysed by ketol-acid reductoisomerase: ilvC.
- Alternative to steps 2-3: (S)-2-Acetolactate => (R)-2,3-Dihydroxy-3-methylbutanoate. (R)-2,3-Dihydroxy-3-methylbutanoate + NADP+ <=> (S)-2-Acetolactate + NADPH + H+ (R04439, EC 1.1.1.86). Catalysed by ketol-acid reductoisomerase: ilvC.
4. (R)-2,3-Dihydroxy-3-methylbutanoate => 3-Methyl-2-oxobutanoic acid. (R)-2,3-Dihydroxy-3-methylbutanoate <=> 3-Methyl-2-oxobutanoic acid + H2O (R04441, EC 4.2.1.9). Catalysed by dihydroxy-acid dehydratase: ilvD (Dongsha4_13575).
5. 3-Methyl-2-oxobutanoic acid <=> L-Valine. Reaction R01214.
6. New starting compound: 2-Oxobutanoate => (S)-2-Aceto-2-hydroxybutanoate. Pyruvate + 2-Oxobutanoate <=> (S)-2-Aceto-2-hydroxybutanoate + CO2 (R08648, EC 2.2.1.6). Catalysed by acetolactate synthase I/III small subunit: ilvN.
7. (S)-2-Aceto-2-hydroxybutanoate <=> (R)-3-Hydroxy-3-methyl-2-oxopentanoate (R05069, EC 1.1.1.86). Catalysed by ketol-acid reductoisomerase: ilvC.
8. (R)-3-Hydroxy-3-methyl-2-oxopentanoate => (R)-2,3-Dihydroxy-3-methylpentanoate. (R)-2,3-Dihydroxy-3-methylpentanoate + NADP+ <=> (R)-3-Hydroxy-3-methyl-2-oxopentanoate + NADPH + H+ (R05068, EC 1.1.1.86). Catalysed by ketol-acid reductoisomerase: ilvC.
9. (R)-2,3-Dihydroxy-3-methylpentanoate => (S)-3-Methyl-2-oxopentanoic acid. (R)-2,3-Dihydroxy-3-methylpentanoate <=> (S)-3-Methyl-2-oxopentanoic acid + H2O (R05070, EC 4.2.1.9). Catalysed by dihydroxy-acid dehydratase: ilvD.
10. (S)-3-Methyl-2-oxopentanoic acid <=> L-Isoleucine. Reaction R02199.

Lysine biosynthesis, DAP aminotransferase pathway, aspartate => lysine (module M00527, complete in this genome)
1. L-Aspartate => 4-Phospho-L-aspartate. Reaction R00480.
2. 4-Phospho-L-aspartate => L-Aspartate 4-semialdehyde. Reaction R02291.
3. L-Aspartate 4-semialdehyde => (2S,4S)-4-Hydroxy-2,3,4,5-tetrahydrodipicolinate. L-Aspartate 4-semialdehyde + Pyruvate <=> (2S,4S)-4-Hydroxy-2,3,4,5-tetrahydrodipicolinate + H2O (R10147, EC 4.3.3.7). Catalysed by 4-hydroxy-tetrahydrodipicolinate synthase: dapA (Dongsha4_09035).
4. (2S,4S)-4-Hydroxy-2,3,4,5-tetrahydrodipicolinate => 2,3,4,5-Tetrahydrodipicolinate. 2,3,4,5-Tetrahydrodipicolinate + NAD+ + H2O <=> (2S,4S)-4-Hydroxy-2,3,4,5-tetrahydrodipicolinate + NADH + H+ (R04198, EC 1.17.1.8). Catalysed by 4-hydroxy-tetrahydrodipicolinate reductase: dapB (Dongsha4_16050). Alternatively: 2,3,4,5-Tetrahydrodipicolinate + NADP+ + H2O <=> (2S,4S)-4-Hydroxy-2,3,4,5-tetrahydrodipicolinate + NADPH + H+ (R04199, EC 1.17.1.8). Catalysed by 4-hydroxy-tetrahydrodipicolinate reductase: dapB.
5. 2,3,4,5-Tetrahydrodipicolinate => LL-2,6-Diaminoheptanedioate. Reaction R07613.
6. LL-2,6-Diaminoheptanedioate <=> meso-2,6-Diaminoheptanedioate (R02735, EC 5.1.1.7). Catalysed by diaminopimelate epimerase: dapF (Dongsha4_08105).
7. meso-2,6-Diaminoheptanedioate => L-Lysine. meso-2,6-Diaminoheptanedioate <=> L-Lysine + CO2 (R00451, EC 4.1.1.20). Catalysed by diaminopimelate decarboxylase: lysA (Dongsha4_05765).

Glycolysis, core module involving three-carbon compounds (module M00002, complete in this genome)
1. Glycerone phosphate <=> D-Glyceraldehyde 3-phosphate. D-Glyceraldehyde 3-phosphate <=> Glycerone phosphate (R01015, EC 5.3.1.1). Catalysed by triosephosphate isomerase (TIM): tpiA (Dongsha4_12940).
2. D-Glyceraldehyde 3-phosphate <=> 3-Phospho-D-glyceroyl phosphate. D-Glyceraldehyde 3-phosphate + Orthophosphate + NAD+ <=> 3-Phospho-D-glyceroyl phosphate + NADH + H+ (R01061, EC 1.2.1.12). Catalysed by glyceraldehyde 3-phosphate dehydrogenase (phosphorylating): gap (Dongsha4_08155).
3. 3-Phospho-D-glyceroyl phosphate <=> 3-Phospho-D-glycerate. Reaction R01512.
4. 3-Phospho-D-glycerate <=> 2-Phospho-D-glycerate. 2-Phospho-D-glycerate <=> 3-Phospho-D-glycerate (R01518, EC 5.4.2.12). Catalysed by 2,3-bisphosphoglycerate-independent phosphoglycerate mutase: gpmI (Dongsha4_11760).
5. 2-Phospho-D-glycerate <=> Phosphoenolpyruvate. 2-Phospho-D-glycerate <=> Phosphoenolpyruvate + H2O (R00658, EC 4.2.1.11). Catalysed by enolase 1/2/3: eno (Dongsha4_09590).
6. Phosphoenolpyruvate => Pyruvate. ATP + Pyruvate <=> ADP + Phosphoenolpyruvate (R00200, EC 2.7.1.40). Catalysed by pyruvate kinase: pyk (Dongsha4_04450).

Pentose phosphate pathway, non-oxidative phase, fructose-6P => ribose-5P (module M00007, complete in this genome)
1. D-Fructose 6-phosphate + D-Glyceraldehyde 3-phosphate <=> D-Erythrose 4-phosphate + D-Xylulose 5-phosphate (R01067, EC 2.2.1.1). Catalysed by transketolase: tkt (Dongsha4_03365).
2. D-Erythrose 4-phosphate + D-Fructose 6-phosphate <=> Sedoheptulose 7-phosphate + D-Glyceraldehyde 3-phosphate. Reaction R08575.
3. Sedoheptulose 7-phosphate + D-Glyceraldehyde 3-phosphate <=> D-Ribose 5-phosphate + D-Xylulose 5-phosphate (R01641, EC 2.2.1.1). Catalysed by transketolase: tkt.
4. D-Xylulose 5-phosphate <=> D-Ribulose 5-phosphate. D-Ribulose 5-phosphate <=> D-Xylulose 5-phosphate (R01529, EC 5.1.3.1). Catalysed by ribulose-phosphate 3-epimerase: rpe (Dongsha4_14540).
5. D-Ribulose 5-phosphate <=> D-Ribose 5-phosphate. D-Ribose 5-phosphate <=> D-Ribulose 5-phosphate (R01056, EC 5.3.1.6). Catalysed by ribose 5-phosphate isomerase A: rpiA (Dongsha4_02785).

Tryptophan biosynthesis, chorismate => tryptophan (module M00023, complete in this genome)
1. Chorismate => Anthranilate. Chorismate + Ammonia <=> Anthranilate + Pyruvate + H2O (R00985, EC 4.1.3.27). Catalysed by anthranilate synthase component I: trpE (Dongsha4_09655). Alternatively: Chorismate + L-Glutamine <=> Anthranilate + Pyruvate + L-Glutamate (R00986, EC 4.1.3.27). Catalysed by anthranilate synthase component I: trpE.
2. Anthranilate => N-(5-Phospho-D-ribosyl)anthranilate. Reaction R01073.
3. N-(5-Phospho-D-ribosyl)anthranilate => 1-(2-Carboxyphenylamino)-1-deoxy-D-ribulose 5-phosphate. Reaction R03509.
4. 1-(2-Carboxyphenylamino)-1-deoxy-D-ribulose 5-phosphate => Indoleglycerol phosphate. Reaction R03508.
5. Indoleglycerol phosphate => L-Tryptophan. L-Serine + Indoleglycerol phosphate <=> L-Tryptophan + D-Glyceraldehyde 3-phosphate + H2O (R02722, EC 4.2.1.20). Catalysed by tryptophan synthase alpha chain: trpA (Dongsha4_16110).

Proline biosynthesis, glutamate => proline (module M00015, complete in this genome)
1. L-Glutamate => L-Glutamyl 5-phosphate. ATP + L-Glutamate <=> ADP + L-Glutamyl 5-phosphate (R00239, EC 2.7.2.11). Catalysed by glutamate 5-kinase: proB (Dongsha4_11075).
2. L-Glutamyl 5-phosphate => L-Glutamate 5-semialdehyde. Reaction R03313.
3. L-Glutamate 5-semialdehyde => (S)-1-Pyrroline-5-carboxylate. L-Glutamate 5-semialdehyde <=> (S)-1-Pyrroline-5-carboxylate + H2O (R03314). Non-enzymatic.
4. (S)-1-Pyrroline-5-carboxylate => L-Proline. L-Proline + NADP+ <=> (S)-1-Pyrroline-5-carboxylate + NADPH + H+ (R01251, EC 1.5.1.2). Catalysed by pyrroline-5-carboxylate reductase: proC (Dongsha4_00510).

Shikimate pathway, phosphoenolpyruvate + erythrose-4P => chorismate (module M00022, partly present)
1. Phosphoenolpyruvate + D-Erythrose 4-phosphate => 2-Dehydro-3-deoxy-D-arabino-heptonate 7-phosphate. Phosphoenolpyruvate + D-Erythrose 4-phosphate + H2O <=> 2-Dehydro-3-deoxy-D-arabino-heptonate 7-phosphate + Orthophosphate (R01826, EC 2.5.1.54). Catalysed by 3-deoxy-7-phosphoheptulonate synthase: aroF (Dongsha4_05750).
2. 2-Dehydro-3-deoxy-D-arabino-heptonate 7-phosphate => 3-Dehydroquinate. 2-Dehydro-3-deoxy-D-arabino-heptonate 7-phosphate <=> 3-Dehydroquinate + Orthophosphate (R03083, EC 4.2.3.4). Catalysed by 3-dehydroquinate synthase: aroB (Dongsha4_04540).
3. 3-Dehydroquinate => 3-Dehydroshikimate. 3-Dehydroquinate <=> 3-Dehydroshikimate + H2O (R03084, EC 4.2.1.10). Catalysed by 3-dehydroquinate dehydratase II: aroQ (Dongsha4_14075).
4. 3-Dehydroshikimate => Shikimate. Reaction R02413.
5. Shikimate => Shikimate 3-phosphate. Reaction R02412.
6. Shikimate 3-phosphate => 5-O-(1-Carboxyvinyl)-3-phosphoshikimate. Phosphoenolpyruvate + Shikimate 3-phosphate <=> Orthophosphate + 5-O-(1-Carboxyvinyl)-3-phosphoshikimate (R03460, EC 2.5.1.19). Catalysed by 3-phosphoshikimate 1-carboxyvinyltransferase: aroA (Dongsha4_13990).
7. 5-O-(1-Carboxyvinyl)-3-phosphoshikimate => Chorismate. 5-O-(1-Carboxyvinyl)-3-phosphoshikimate <=> Chorismate + Orthophosphate (R01714, EC 4.2.3.5). Catalysed by chorismate synthase: aroC (Dongsha4_05465).

Histidine biosynthesis, PRPP => histidine (module M00026, partly present)
1. 5-Phospho-alpha-D-ribose 1-diphosphate => 1-(5-Phospho-D-ribosyl)-ATP. 1-(5-Phospho-D-ribosyl)-ATP + Diphosphate <=> ATP + 5-Phospho-alpha-D-ribose 1-diphosphate (R01071, EC 2.4.2.17). Catalysed by ATP phosphoribosyltransferase: hisG (Dongsha4_08125).
2. 1-(5-Phospho-D-ribosyl)-ATP => Phosphoribosyl-AMP. 1-(5-Phospho-D-ribosyl)-ATP + H2O <=> Phosphoribosyl-AMP + Diphosphate (R04035, EC 3.6.1.31). Catalysed by phosphoribosyl-AMP cyclohydrolase / phosphoribosyl-ATP pyrophosphohydrolase: hisIE (Dongsha4_02110).
3. Phosphoribosyl-AMP => 5-(5-Phospho-D-ribosylaminoformimino)-1-(5-phosphoribosyl)-imidazole-4-carboxamide. Phosphoribosyl-AMP + H2O <=> 5-(5-Phospho-D-ribosylaminoformimino)-1-(5-phosphoribosyl)-imidazole-4-carboxamide (R04037, EC 3.5.4.19). Catalysed by phosphoribosyl-AMP cyclohydrolase / phosphoribosyl-ATP pyrophosphohydrolase: hisIE.
4. 5-(5-Phospho-D-ribosylaminoformimino)-1-(5-phosphoribosyl)-imidazole-4-carboxamide <=> N-(5'-Phospho-D-1'-ribulosylformimino)-5-amino-1-(5''-phospho-D-ribosyl)-4-imidazolecarboxamide (R04640, EC 5.3.1.16). Catalysed by phosphoribosylformimino-5-aminoimidazole carboxamide ribotide isomerase: hisA (Dongsha4_04420).
5. N-(5'-Phospho-D-1'-ribulosylformimino)-5-amino-1-(5''-phospho-D-ribosyl)-4-imidazolecarboxamide => D-erythro-1-(Imidazol-4-yl)glycerol 3-phosphate. N-(5'-Phospho-D-1'-ribulosylformimino)-5-amino-1-(5''-phospho-D-ribosyl)-4-imidazolecarboxamide + L-Glutamine <=> D-erythro-1-(Imidazol-4-yl)glycerol 3-phosphate + 1-(5'-Phosphoribosyl)-5-amino-4-imidazolecarboxamide + L-Glutamate (R04558, EC 4.3.2.10). Catalysed by imidazole glycerol-phosphate synthase subunit HisF: hisF (Dongsha4_00225); imidazole glycerol-phosphate synthase subunit HisH: hisH (Dongsha4_11130).
6. D-erythro-1-(Imidazol-4-yl)glycerol 3-phosphate => 3-(Imidazol-4-yl)-2-oxopropyl phosphate. Reaction R03457.
7. 3-(Imidazol-4-yl)-2-oxopropyl phosphate => L-Histidinol phosphate. Reaction R03243.
8. L-Histidinol phosphate => L-Histidinol. Reaction R03013.
9. L-Histidinol => L-Histidinal. L-Histidinol + NAD+ <=> L-Histidinal + NADH + H+ (R03012, EC 1.1.1.23). Catalysed by histidinol dehydrogenase: hisD (Dongsha4_13780).
10. L-Histidinal => L-Histidine. L-Histidinal + H2O + NAD+ <=> L-Histidine + NADH + H+ (R01163, EC 1.1.1.23). Catalysed by histidinol dehydrogenase: hisD.

Isoleucine biosynthesis, pyruvate => 2-oxobutanoate (module M00535, partly present)
1. Pyruvate => (R)-2-Methylmalate. Reaction R07399.
2. (R)-2-Methylmalate => 2-Methylmaleate. (R)-2-Methylmalate <=> 2-Methylmaleate + H2O (R03896, EC 4.2.1.35). Catalysed by 3-isopropylmalate/(R)-2-methylmalate dehydratase large subunit: leuC (Dongsha4_06615); 3-isopropylmalate/(R)-2-methylmalate dehydratase small subunit: leuD (Dongsha4_11580).
3. 2-Methylmaleate => D-erythro-3-Methylmalate. 2-Methylmaleate + H2O <=> D-erythro-3-Methylmalate (R03898, EC 4.2.1.35). Catalysed by 3-isopropylmalate/(R)-2-methylmalate dehydratase large subunit: leuC; 3-isopropylmalate/(R)-2-methylmalate dehydratase small subunit: leuD.
4. D-erythro-3-Methylmalate => 2-Oxobutanoate. 2-Oxobutanoate + CO2 + NADH + H+ <=> D-erythro-3-Methylmalate + NAD+ (R00994, EC 1.1.1.85). Catalysed by 3-isopropylmalate dehydrogenase: leuB (Dongsha4_15980).

Phenylalanine biosynthesis, chorismate => phenylpyruvate => phenylalanine (module M00024, partly present)
1. Chorismate <=> Prephenate (R01715, EC 5.4.99.5). Catalysed by chorismate mutase: aroH (Dongsha4_12355).
2. Prephenate => Phenylpyruvate. Prephenate <=> Phenylpyruvate + H2O + CO2 (R01373, EC 4.2.1.51). Catalysed by prephenate dehydratase: pheA (Dongsha4_10915).
3. Phenylpyruvate => L-Phenylalanine. Reaction R00694.

Arginine biosynthesis, ornithine => arginine (module M00844, partly present)
1. Carbamoyl phosphate + L-Ornithine => L-Citrulline. Carbamoyl phosphate + L-Ornithine <=> Orthophosphate + L-Citrulline (R01398, EC 2.1.3.3). Catalysed by ornithine carbamoyltransferase: argF (Dongsha4_07665).
2. L-Citrulline + L-Aspartate => N-(L-Arginino)succinate. Reaction R01954.
3. N-(L-Arginino)succinate => L-Arginine + Fumarate. N-(L-Arginino)succinate <=> Fumarate + L-Arginine (R01086, EC 4.3.2.1). Catalysed by argininosuccinate lyase: argH (Dongsha4_06035).

Further reactions
- L-Homoserine => O-Phospho-L-homoserine. ATP + L-Homoserine <=> ADP + O-Phospho-L-homoserine (R01771, EC 2.7.1.39). Catalysed by homoserine kinase: thrB (Dongsha4_04310).
- L-Homocysteine => L-Methionine. 5-Methyltetrahydrofolate + L-Homocysteine <=> Tetrahydrofolate + L-Methionine (R00946, EC 2.1.1.13). Catalysed by 5-methyltetrahydrofolate--homocysteine methyltransferase: metH (Dongsha4_14440).
- N-Acetyl-L-glutamate => N-Acetyl-L-glutamate 5-phosphate. ATP + N-Acetyl-L-glutamate <=> ADP + N-Acetyl-L-glutamate 5-phosphate (R02649, EC 2.7.2.8). Catalysed by acetylglutamate kinase: argB (Dongsha4_10045).
- N-Acetyl-L-glutamate 5-phosphate => N-Acetyl-L-glutamate 5-semialdehyde. N-Acetyl-L-glutamate 5-semialdehyde + Orthophosphate + NADP+ <=> N-Acetyl-L-glutamate 5-phosphate + NADPH + H+ (R03443, EC 1.2.1.38). Catalysed by N-acetyl-gamma-glutamyl-phosphate reductase: argC (Dongsha4_10795).
- L-Methionine => S-Adenosyl-L-methionine. Orthophosphate + Diphosphate + S-Adenosyl-L-methionine <=> ATP + L-Methionine + H2O (R00177, EC 2.5.1.6). Catalysed by S-adenosylmethionine synthetase: metK (Dongsha4_00610).
- O-Phospho-L-homoserine => L-Threonine. O-Phospho-L-homoserine + H2O <=> L-Threonine + Orthophosphate (R01466, EC 4.2.3.1). Catalysed by threonine synthase: thrC (Dongsha4_05205), thrC (Dongsha4_10290).
- D-Fructose 1,6-bisphosphate <=> D-Glyceraldehyde 3-phosphate. D-Fructose 1,6-bisphosphate <=> Glycerone phosphate + D-Glyceraldehyde 3-phosphate (R01068, EC 4.1.2.13). Catalysed by fructose-bisphosphate aldolase, class II: fba (Dongsha4_18575).
- 3-Phospho-D-glycerate <=> 3-Phosphonooxypyruvate. 3-Phospho-D-glycerate + NAD+ <=> 3-Phosphonooxypyruvate + NADH + H+ (R01513, EC 1.1.1.95). Catalysed by D-3-phosphoglycerate dehydrogenase / 2-oxoglutarate reductase: serA (Dongsha4_03435).
- Citrate <=> Isocitrate (R01324, EC 4.2.1.3). Catalysed by aconitate hydratase 2 / 2-methylisocitrate dehydratase: acnB (Dongsha4_04185).
- L-Arogenate => L-Phenylalanine. L-Arogenate <=> L-Phenylalanine + H2O + CO2 (R00691, EC 4.2.1.51). Catalysed by prephenate dehydratase: pheA.
- L-Serine => O-Acetyl-L-serine. L-Serine + Acetyl-CoA <=> O-Acetyl-L-serine + CoA (R00586, EC 2.3.1.30). Catalysed by serine O-acetyltransferase: cysE (Dongsha4_04905), cysE (Dongsha4_16230).
- alpha-Isopropylmalate => (2R,3S)-3-Isopropylmalate. (2R,3S)-3-Isopropylmalate <=> alpha-Isopropylmalate (R10170, EC 4.2.1.33). Catalysed by 3-isopropylmalate/(R)-2-methylmalate dehydratase large subunit: leuC; 3-isopropylmalate/(R)-2-methylmalate dehydratase small subunit: leuD.
- (2R,3S)-3-Isopropylmalate => 4-Methyl-2-oxopentanoate. (2R,3S)-3-Isopropylmalate + NAD+ <=> 4-Methyl-2-oxopentanoate + CO2 + NADH + H+ (R10052, EC 1.1.1.85). Catalysed by 3-isopropylmalate dehydrogenase: leuB.
- (S)-1-Pyrroline-5-carboxylate => L-Proline. L-Proline + NAD+ <=> (S)-1-Pyrroline-5-carboxylate + NADH + H+ (R01248, EC 1.5.1.2). Catalysed by pyrroline-5-carboxylate reductase: proC.
- L-Histidinol => L-Histidine. L-Histidinol + 2 NAD+ + H2O <=> L-Histidine + 2 NADH + 2 H+ (R01158, EC 1.1.1.23). Catalysed by histidinol dehydrogenase: hisD.

Modules complete in this genome
- Lysine biosynthesis, DAP aminotransferase pathway, aspartate => lysine (M00527)
- Valine/isoleucine biosynthesis, pyruvate => valine / 2-oxobutanoate => isoleucine (M00019)
- Cysteine biosynthesis, serine => cysteine (M00021)
- Tryptophan biosynthesis, chorismate => tryptophan (M00023)
- Ornithine biosynthesis, glutamate => ornithine (M00028)
- Citrate cycle, first carbon oxidation, oxaloacetate => 2-oxoglutarate (M00010)
- Glycolysis, core module involving three-carbon compounds (M00002)
- Pentose phosphate pathway, non-oxidative phase, fructose-6P => ribose-5P (M00007)
- Proline biosynthesis, glutamate => proline (M00015)
- Leucine biosynthesis, 2-oxoisovalerate => 2-oxoisocaproate (M00432)
